# Nucleotide metabolism - Pseudomonas batumici
KEGG pathway pbam01232
Organism: Pseudomonas batumici (Prokaryotes > Bacteria > other Gammaproteobacteria > Pseudomonas)
Projected from a reference pathway through KEGG orthologs, so not all of it need apply to this organism.
Only part of this genome's gene assignments is listed here.
Class: Pathway map

## Guanine ribonucleotide biosynthesis, IMP => GDP,GTP (module M00050, complete in this genome)
1) IMP => Xanthosine 5'-phosphate. IMP + NAD+ + H2O <=> Xanthosine 5'-phosphate + NADH + H+ (R01130, EC 1.1.1.205). Catalysed by IMP dehydrogenase: guaB (NUH87_22775).
2) Xanthosine 5'-phosphate => GMP. ATP + Xanthosine 5'-phosphate + Ammonia <=> AMP + Diphosphate + GMP (R01230, EC 6.3.5.2). Catalysed by GMP synthase (glutamine-hydrolysing): guaA (NUH87_22780). Alternatively: ATP + Xanthosine 5'-phosphate + L-Glutamine + H2O <=> AMP + Diphosphate + GMP + L-Glutamate (R01231, EC 6.3.5.2). Catalysed by GMP synthase (glutamine-hydrolysing): guaA.
3) GMP <=> GDP. ATP + GMP <=> ADP + GDP (R00332, EC 2.7.4.8). Catalysed by guanylate kinase: gmk (NUH87_17950).
4) GDP <=> GTP. ATP + GDP <=> ADP + GTP (R00330, EC 2.7.4.6). Catalysed by nucleoside-diphosphate kinase: ndk (NUH87_22690).

## Pyrimidine ribonucleotide biosynthesis, UMP => UDP/UTP,CDP/CTP (module M00052, complete in this genome)
1) UMP <=> UDP. ATP + UMP <=> ADP + UDP (R00158, EC 2.7.4.22). Catalysed by uridylate kinase: pyrH (NUH87_11585).
2) UDP <=> UTP. ATP + UDP <=> ADP + UTP (R00156, EC 2.7.4.6). Catalysed by nucleoside-diphosphate kinase: ndk.
3) UTP => CTP. ATP + UTP + Ammonia <=> ADP + Orthophosphate + CTP (R00571, EC 6.3.4.2). Catalysed by CTP synthase: NUH87_11505. Alternatively: ATP + UTP + L-Glutamine + H2O <=> ADP + Orthophosphate + CTP + L-Glutamate (R00573, EC 6.3.4.2). Catalysed by CTP synthase: NUH87_11505.
4) CTP <=> CDP. ATP + CDP <=> ADP + CTP (R00570, EC 2.7.4.6). Catalysed by nucleoside-diphosphate kinase: ndk.

## Pyrimidine deoxyribonucleotide biosynthesis, UDP => dTTP (module M00938, complete in this genome)
1) UDP <=> dUDP. Reaction R02018.
2) dUDP <=> dUTP. ATP + dUDP <=> ADP + dUTP (R02331, EC 2.7.4.6). Catalysed by nucleoside-diphosphate kinase: ndk.
3) dUTP => dUMP. dUTP + H2O <=> dUMP + Diphosphate (R02100, EC 3.6.1.23). Catalysed by dUTP diphosphatase: dut (NUH87_17995).
4) dUMP => dTMP. Reaction R02101 or R06613.
5) dTMP => dTDP. ATP + dTMP <=> ADP + dTDP (R02094, EC 2.7.4.9). Catalysed by dTMP kinase: tmk (NUH87_25535).
6) dTDP <=> dTTP. ATP + dTDP <=> ADP + dTTP (R02093, EC 2.7.4.6). Catalysed by nucleoside-diphosphate kinase: ndk.

## Adenine ribonucleotide biosynthesis, IMP => ADP,ATP (module M00049, complete in this genome)
1) IMP => N6-(1,2-Dicarboxyethyl)-AMP. Reaction R01135.
2) N6-(1,2-Dicarboxyethyl)-AMP => AMP. N6-(1,2-Dicarboxyethyl)-AMP <=> Fumarate + AMP (R01083, EC 4.3.2.2). Catalysed by adenylosuccinate lyase: purB (NUH87_27830).
3) AMP <=> ADP. ATP + AMP <=> 2 ADP (R00127, EC 2.7.4.3). Catalysed by adenylate kinase: adk (NUH87_11730).
4) ADP <=> ATP. ATP + NDP <=> ADP + Nucleoside triphosphate (R00331, EC 2.7.4.6). Catalysed by nucleoside-diphosphate kinase: ndk.

## Deoxyribonucleotide biosynthesis, ADP/GDP/CDP/UDP => dATP/dGTP/dCTP/dUTP (module M00053, partly present)
1) ADP => dADP. Reaction R02017.
2) dADP <=> dATP. ATP + dADP <=> ADP + dATP (R01137, EC 2.7.4.6). Catalysed by nucleoside-diphosphate kinase: ndk.
3) New starting compound: GDP => dGDP. Reaction R02019.
4) dGDP <=> dGTP. ATP + dGDP <=> ADP + dGTP (R01857, EC 2.7.4.6). Catalysed by nucleoside-diphosphate kinase: ndk.
5) New starting compound: CDP => dCDP. Reaction R02024.
6) dCDP <=> dCTP. ATP + dCDP <=> ADP + dCTP (R02326, EC 2.7.4.6). Catalysed by nucleoside-diphosphate kinase: ndk.
7) New starting compound: UDP <=> dUDP. Reaction R02018.
8) dUDP <=> dUTP. Reaction R02331 (ndk), as in step 2 of module M00938.

## Guanine ribonucleotide degradation, GMP => Urate (module M00959, partly present)
1) GMP => Guanosine. GMP + H2O <=> Guanosine + Orthophosphate (R01227, EC 3.1.3.5, 3.1.3.-). Catalysed by 5'/3'-nucleotidase: surE (NUH87_11455); GMP/IMP 5'-nucleotidase: yrfG (NUH87_15960).
2) Guanosine <=> Guanine. Reaction R02147.
3) Guanine => Xanthine. Guanine + H2O <=> Xanthine + Ammonia (R01676, EC 3.5.4.3). Catalysed by guanine deaminase: guaD (NUH87_08820).
4) Xanthine => Urate. Reaction R02103 or R02107.

## Further reactions
- IMP => Inosine. IMP + H2O <=> Inosine + Orthophosphate (R01126, EC 3.1.3.5, 3.1.3.-). Catalysed by 5'/3'-nucleotidase: surE; GMP/IMP 5'-nucleotidase: yrfG.
- AMP => Adenosine. AMP + H2O <=> Adenosine + Orthophosphate (R00183, EC 3.1.3.5). Catalysed by 5'/3'-nucleotidase: surE.
- AMP => Adenine. AMP + H2O <=> Adenine + D-Ribose 5-phosphate (R00182, EC 3.2.2.4). Catalysed by AMP nucleosidase: amn (NUH87_21185); pyrimidine/purine-5'-nucleotide nucleosidase: ppnN (NUH87_05735).
- Adenine => Hypoxanthine. Adenine + H2O <=> Hypoxanthine + Ammonia (R01244, EC 3.5.4.2). Catalysed by adenine deaminase: NUH87_13435.
- dGTP => Deoxyguanosine. dGTP + H2O <=> Deoxyguanosine + Triphosphate (R01856, EC 3.1.5.1). Catalysed by dGTPase: dgt (NUH87_03770).
- dGMP => Deoxyguanosine. dGMP + H2O <=> Deoxyguanosine + Orthophosphate (R01968, EC 3.1.3.5). Catalysed by 5'/3'-nucleotidase: surE.
- dGMP <=> dGDP. ATP + dGMP <=> ADP + dGDP (R02090, EC 2.7.4.8). Catalysed by guanylate kinase: gmk.
- CMP => Cytosine. CMP + H2O <=> Cytosine + D-Ribose 5-phosphate (R00510, EC 3.2.2.10). Catalysed by pyrimidine/purine-5'-nucleotide nucleosidase: ppnN.
- Cytosine => Uracil. Cytosine + H2O <=> Uracil + Ammonia (R00974, EC 3.5.4.1). Catalysed by cytosine/creatinine deaminase: codA (NUH87_08070).
- Uracil => UMP. UMP + Diphosphate <=> Uracil + 5-Phospho-alpha-D-ribose 1-diphosphate (R00966, EC 2.4.2.9). Catalysed by uracil phosphoribosyltransferase: upp (NUH87_12865); pyrimidine operon attenuation protein / uracil phosphoribosyltransferase: pyrR (NUH87_19125).
- UMP => Uridine. UMP + H2O <=> Uridine + Orthophosphate (R00963, EC 3.1.3.5). Catalysed by 5'/3'-nucleotidase: surE.
- UMP => Uracil. UMP + H2O <=> Uracil + D-Ribose 5-phosphate (R12955, EC 3.2.2.10). Catalysed by pyrimidine/purine-5'-nucleotide nucleosidase: ppnN.
- CMP => Cytidine. CMP + H2O <=> Cytidine + Orthophosphate (R00511, EC 3.1.3.5). Catalysed by 5'/3'-nucleotidase: surE.
- CMP <=> CDP. ATP + CMP <=> ADP + CDP (R00512, EC 2.7.4.25). Catalysed by CMP/dCMP kinase: cmk (NUH87_08985).
- dUMP => dUDP. ATP + dUMP <=> ADP + dUDP (R02098, EC 2.7.4.9). Catalysed by dTMP kinase: tmk.
- dUMP => Deoxyuridine. dUMP + H2O <=> Deoxyuridine + Orthophosphate (R02102, EC 3.1.3.5). Catalysed by 5'/3'-nucleotidase: surE.
- dCMP => Deoxycytidine. dCMP + H2O <=> Deoxycytidine + Orthophosphate (R01664, EC 3.1.3.5). Catalysed by 5'/3'-nucleotidase: surE.
- dCMP <=> dCDP. ATP + dCMP <=> ADP + dCDP (R01665, EC 2.7.4.25). Catalysed by CMP/dCMP kinase: cmk.
- dCTP => dUTP. dCTP + H2O <=> dUTP + Ammonia (R02325, EC 3.5.4.13). Catalysed by dCTP deaminase: dcd (NUH87_23275).
- dTMP => Thymidine. dTMP + H2O <=> Thymidine + Orthophosphate (R01569, EC 3.1.3.5). Catalysed by 5'/3'-nucleotidase: surE.
- dTMP => Thymine. dTMP + H2O <=> Thymine + 2-Deoxy-D-ribose 1-phosphate (R12956, EC 3.2.2.10). Catalysed by pyrimidine/purine-5'-nucleotide nucleosidase: ppnN.
- dTTP => dTMP. dTTP + H2O <=> dTMP + Diphosphate (R11323, EC 3.6.1.9). Catalysed by nucleoside triphosphate diphosphatase: mazG (NUH87_24385).
- Xanthosine 5'-phosphate => Xanthosine. Xanthosine 5'-phosphate + H2O <=> Xanthosine + Orthophosphate (R02719, EC 3.1.3.5). Catalysed by 5'/3'-nucleotidase: surE.
- ATP => AMP. ATP + H2O <=> AMP + Diphosphate (R00087, EC 3.6.1.9). Catalysed by nucleoside triphosphate diphosphatase: mazG.
- GTP => GMP. GTP + H2O <=> GMP + Diphosphate (R00426, EC 3.6.1.9). Catalysed by nucleoside triphosphate diphosphatase: mazG.
- UTP => UMP. UTP + H2O <=> UMP + Diphosphate (R00662, EC 3.6.1.9). Catalysed by nucleoside triphosphate diphosphatase: mazG.
- CTP => CMP. CTP + H2O <=> CMP + Diphosphate (R00515, EC 3.6.1.9). Catalysed by nucleoside triphosphate diphosphatase: mazG.
- XTP => Xanthosine 5'-phosphate. XTP + H2O <=> Xanthosine 5'-phosphate + Diphosphate (R02720, EC 3.6.1.66). Catalysed by XTP/dITP diphosphohydrolase: rdgB (NUH87_19060).
- dIDP <=> dITP. ATP + dIDP <=> ADP + dITP (R03530, EC 2.7.4.6). Catalysed by nucleoside-diphosphate kinase: ndk.
- dITP => 2'-Deoxyinosine 5'-phosphate. dITP + H2O <=> 2'-Deoxyinosine 5'-phosphate + Diphosphate (R03531, EC 3.6.1.66). Catalysed by XTP/dITP diphosphohydrolase: rdgB.
- 2'-Deoxyinosine 5'-phosphate => Deoxyinosine. 2'-Deoxyinosine 5'-phosphate + H2O <=> Deoxyinosine + Orthophosphate (R12958, EC 3.1.3.5). Catalysed by 5'/3'-nucleotidase: surE.
- IDP <=> ITP. ATP + IDP <=> ADP + ITP (R00722, EC 2.7.4.6). Catalysed by nucleoside-diphosphate kinase: ndk.
- dAMP <=> dADP. ATP + dAMP <=> ADP + dADP (R01547, EC 2.7.4.3). Catalysed by adenylate kinase: adk.
- dAMP => Deoxyadenosine. dAMP + H2O <=> Deoxyadenosine + Orthophosphate (R02088, EC 3.1.3.5). Catalysed by 5'/3'-nucleotidase: surE.

## Modules complete in this genome
- Adenine ribonucleotide biosynthesis, IMP => ADP,ATP (M00049)
- Guanine ribonucleotide biosynthesis, IMP => GDP,GTP (M00050)
- Pyrimidine ribonucleotide biosynthesis, UMP => UDP/UTP,CDP/CTP (M00052)
- Pyrimidine deoxyribonucleotide biosynthesis, UDP => dTTP (M00938)
